BiGGr 562_50519: Metabolite Repair
Organism: Escherichia coli (genome 562.50519)
8 reactions and 2 genes.
The model file names no subsystems; reactions are grouped by the subsystem or pathway that their identifiers have in BiGG, VMH, KEGG or MetaCyc, so a group may be only a fragment of its pathway.

1. NADPHX dehydratase (NADPHXD)
   ADP(3-) + (S)-NADPHX(4-) → adenosine 5'-monophosphate(2-) + hydron + NADPH(4-) + hydrogenphosphate  (cytosol)
   Genes: KHEOGINC_00615

2. NADPH hydratase (NADPHHR)
   water + NADPH(4-) → (R)-NADPHX(4-)  (cytosol)
   Genes: KHEOGINC_03525

3. NADPHX epimerase (NADPHXE)
   (R)-NADPHX(4-) ⇌ (S)-NADPHX(4-)  (cytosol)
   Genes: KHEOGINC_00615

4. NADPH hydratase (NADPHHS)
   water + NADPH(4-) → (S)-NADPHX(4-)  (cytosol)
   Genes: KHEOGINC_03525

5. NADH hydratase (NADHHR)
   water + NADH(2-) → (R)-NADHX(2-)  (cytosol)
   Genes: KHEOGINC_03525

6. NADHX epimerase (NADHXE)
   (S)-NADHX(2-) ⇌ (R)-NADHX(2-)  (cytosol)
   Genes: KHEOGINC_00615

7. NADHX dehydratase (NADHXD)
   ADP(3-) + (S)-NADHX(2-) → adenosine 5'-monophosphate(2-) + hydron + NADH(2-) + hydrogenphosphate  (cytosol)
   Genes: KHEOGINC_00615

8. NADH hydratase (NADHHS)
   water + NADH(2-) → (S)-NADHX(2-)  (cytosol)
   Genes: KHEOGINC_03525

Genes: KHEOGINC_00615, KHEOGINC_03525